One subsystem of Lactobacillus plantarum strain RI-405 (Tjmoutinho/Lactobacillus), a genome-scale metabolic model of Lactiplantibacillus plantarum: 10 reactions and 15 genes.
The model file names no subsystems; reactions are grouped by the subsystem or pathway that their identifiers have in BiGG, VMH, KEGG or MetaCyc, so a group may be only a fragment of its pathway.

1. ATP:alpha-D-glucose-1-phosphate adenylyltransferase, EC 2.7.7.27
   ATP + Glucose-1-phosphate ⇌ PPi + ADPglucose  (cytosol)
   Genes: 1590_._363_._peg_._81 and 1590_._363_._peg_._82

2. alpha,alpha-Trehalose:orthophosphate beta-D-glucosyltransferase, EC 2.4.1.64
   Phosphate + TRHL ⇌ D-Glucose + beta-D-Glucose 1-phosphate  (cytosol)
   Genes: 1590_._363_._peg_._2332 or 1590_._363_._peg_._2538

3. Maltose:phosphate 1-beta-D-glucosyltransferase, EC 2.4.1.8
   Phosphate + Maltose ⇌ D-Glucose + beta-D-Glucose 1-phosphate  (cytosol)
   Genes: 1590_._363_._peg_._2332 or 1590_._363_._peg_._2538

4. alpha,alpha-Trehalose-6-phosphate phosphoglucohydrolase, EC 3.2.1.122, 3.2.1.93
   H2O + Trehalose 6-phosphate ⇌ D-Glucose + D-glucose-6-phosphate  (cytosol)
   Genes: 1590_._363_._peg_._1768 or 1590_._363_._peg_._2603

5. Maltodextrin glucosidase (maltotriose), EC 2.4.1.8, 3.2.1.20
   H2O + Amylotriose ⇌ D-Glucose + Maltose  (cytosol)
   Genes: 1590_._363_._peg_._2531 or 1590_._363_._peg_._2545 or 1590_._363_._peg_._2548

6. maltose glucohydrolase, EC 3.2.1.20
   H2O + Maltose → 2 D-Glucose  (cytosol)
   Genes: (1590_._363_._peg_._2531 or 1590_._363_._peg_._2545 or 1590_._363_._peg_._2548) or 1590_._363_._peg_._861 or 1590_._363_._peg_._9

7. beta-D-Glucose 1-phosphate 1,6-phosphomutase, EC 5.4.2.6
   beta-D-Glucose 1-phosphate ⇌ beta-D-Glucose 6-phosphate  (cytosol)
   Genes: (1590_._363_._peg_._115 or 1590_._363_._peg_._88) or (1590_._363_._peg_._115 or 1590_._363_._peg_._88)

8. cellobiose glucohydrolase, EC 3.2.1.21
   H2O + CELB → 2 beta-D-Glucose  (cytosol)
   Genes: 1590_._363_._peg_._7

9. 3-phospho-D-glyceroyl-phosphate:alpha-D-glucose-1-phosphate 6-phosphotransferase, EC 2.7.1.106
   H+ + Glucose-1-phosphate + 1,3-Bisphospho-D-glycerate ⇌ 3-Phosphoglycerate + alpha-D-glucose-1,6-biphosphate  (cytosol)
   Genes: 1590_._363_._peg_._1548

10. cellobiose glucohydrolase, EC 3.2.1.21, 3.2.1.74
   H2O + CELB → 2 D-Glucose  (cytosol)
   Genes: 1590_._363_._peg_._7

Subsystem: Starch and sucrose metabolism